Membrane Lipid Metabolism in Prevotella nanceiensis DSM 19126 JCM 15639
Subsystem of EMBL GEMs Prevotella nanceiensis DSM 19126 JCM 15639, a genome-scale metabolic model of Prevotella nanceiensis DSM 19126 JCM 15639. It holds 30 reactions and 7 genes.
The model file names no subsystems; reactions are grouped by the subsystem or pathway that their identifiers have in BiGG, VMH, KEGG or MetaCyc, so a group may be only a fragment of its pathway.

- 3-Oxooctadecanoyl-CoA + CoA <-> Acetyl-CoA + Palmitoyl-CoA (n-C16:0CoA) in the cytosol. Acetyl-CoA acyltransferase (hexadecanoyl-CoA), (r), no gene assigned.
- 2 Acetyl-CoA <-> Acetoacetyl-CoA + CoA in the cytosol. Acetyl-CoA C-acetyltransferase (EC 2.3.1.9), no gene assigned.
- Acetoacetyl-CoA + H+ + NADH <-> (S)-3-Hydroxybutanoyl-CoA + NAD+ in the cytosol. 3-hydroxyacyl-CoA dehydrogenase (acetoacetyl-CoA) (EC 1.1.1.35), no gene assigned.
- (S)-3-Hydroxybutanoyl-CoA <-> Crotonoyl-CoA + H2O in the cytosol. 3-hydroxyacyl-CoA dehydratase (3-hydroxybutanoyl-CoA) (EC 4.2.1.55), no gene assigned.
- Butanoyl-CoA + FAD <-> Crotonoyl-CoA + FADH2 in the cytosol. Acyl-CoA dehydrogenase (butanoyl-CoA) (EC 1.3.99.3), encoded by A3GM_RS0107405 [WP_018362754_1].
- Acetyl-CoA + Hexanoyl-CoA (n-C6:0CoA) <-> 3-Oxooctanoyl-CoA + CoA in the cytosol. Acetyl-CoA C-acyltransferase (hexanoyl-CoA) (r) (EC 2.3.1.9), no gene assigned.
- 3-Oxooctanoyl-CoA + H+ + NADH <-> (S)-3-Hydroxyoctanoyl-CoA + NAD+ in the cytosol. 3-hydroxyacyl-CoA dehydrogenase (3-oxooctanoyl-CoA) (EC 1.1.1.35), no gene assigned.
- (S)-3-Hydroxyoctanoyl-CoA <-> H2O + Trans-Oct-2-enoyl-CoA in the cytosol. 3-hydroxyacyl-CoA dehydratase (3-hydroxyoctanoyl-CoA) (EC 4.2.1.74), no gene assigned.
- FAD + Octanoyl-CoA (n-C8:0CoA) <-> FADH2 + Trans-Oct-2-enoyl-CoA in the cytosol. Acyl-CoA dehydrogenase (octanoyl-CoA) (EC 1.3.99.3), encoded by A3GM_RS0107405 [WP_018362754_1].
- Acetyl-CoA + Octanoyl-CoA (n-C8:0CoA) <-> 3-Oxodecanoyl-CoA + CoA in the cytosol. Acetyl-CoA C-acyltransferase (octanoyl-CoA) (r) (EC 2.3.1.9), no gene assigned.
- 3-Oxodecanoyl-CoA + H+ + NADH <-> (S)-3-Hydroxydecanoyl-CoA + NAD+ in the cytosol. 3-hydroxyacyl-CoA dehydrogenase (3-oxodecanoyl-CoA) (EC 1.1.1.35), no gene assigned.
- (S)-3-Hydroxydecanoyl-CoA <-> Trans-Dec-2-enoyl-CoA + H2O in the cytosol. 3-hydroxyacyl-CoA dehydratase (3-hydroxydecanoyl-CoA) (EC 4.2.1.74), no gene assigned.
- Decanoyl-CoA (n-C10:0CoA) + FAD <-> Trans-Dec-2-enoyl-CoA + FADH2 in the cytosol. Acyl-CoA dehydrogenase (decanoyl-CoA) (EC 1.3.99.3), encoded by A3GM_RS0107405 [WP_018362754_1].
- Acetyl-CoA + Tetradecanoyl-CoA (n-C14:0CoA) <-> 3-Oxohexadecanoyl-CoA + CoA in the cytosol. Acetyl-CoA C-acyltransferase (tetradecanoyl-CoA) (r) (EC 2.3.1.9), no gene assigned.
- 3-Oxohexadecanoyl-CoA + H+ + NADH <-> (S)-3-Hydroxyhexadecanoyl-CoA + NAD+ in the cytosol. 3-hydroxyacyl-CoA dehydrogenase (3-oxohexadecanoyl-CoA) (EC 1.1.1.35), no gene assigned.
- (S)-3-Hydroxyhexadecanoyl-CoA <-> H2O + Trans-Hexadec-2-enoyl-CoA in the cytosol. 3-hydroxyacyl-CoA dehydratase (3-hydroxyhexadecanoyl-CoA) (EC 4.2.1.74), no gene assigned.
- FAD + Palmitoyl-CoA (n-C16:0CoA) <-> FADH2 + Trans-Hexadec-2-enoyl-CoA in the cytosol. Acyl-CoA dehydrogenase (hexadecanoyl-CoA) (EC 1.3.99.3), encoded by A3GM_RS0107405 [WP_018362754_1].
- Acetyl-CoA + ATP + Bicarbonate -> ADP + H+ + Malonyl-CoA + Phosphate in the cytosol. Acetyl-CoA carboxylase (EC 6.4.1.2), encoded by A3GM_RS0100245 [WP_018361377_1] and A3GM_RS0100255 [WP_018361379_1].
- Acyl carrier protein + Malonyl-CoA <-> CoA + Malonyl-[acyl-carrier protein] in the cytosol. Malonyl-CoA-ACP transacylase (EC 2.3.1.86), encoded by fabD [WP_018361591_1] or (fabD [WP_018361591_1] and A3GM_RS0105020 [WP_018362305_1]).
- Acetyl-ACP + H+ + Malonyl-[acyl-carrier protein] -> Acyl carrier protein + Acetoacetyl-ACP + CO2 in the cytosol. Beta-ketoacyl-ACP synthase (EC 2.3.1.86), encoded by fabF [WP_018362304_1] or A3GM_RS0109990 [WP_018363230_1].
- Acyl carrier protein + Acetyl-CoA <-> Acetyl-ACP + CoA in the cytosol. Acetyl-CoA ACP transacylase (EC 2.3.1.86), encoded by fabF [WP_018362304_1] or A3GM_RS0109990 [WP_018363230_1].
- Acetyl-CoA + H+ + Malonyl-[acyl-carrier protein] -> Acetoacetyl-ACP + CO2 + CoA in the cytosol. Beta-ketoacyl-ACP synthase (2) (EC 2.3.1.180), encoded by fabF [WP_018362304_1] or A3GM_RS0109990 [WP_018363230_1].
- H+ + Malonyl-[acyl-carrier protein] -> Acetyl-ACP + CO2 in the cytosol. Malonyl-ACP decarboxylase (EC 4.1.1.87), encoded by fabF [WP_018362304_1] or A3GM_RS0109990 [WP_018363230_1].
- FAD + Hexanoyl-CoA (n-C6:0CoA) <-> FADH2 + Trans-Hex-2-enoyl-CoA in the cytosol. Acyl-CoA dehydrogenase (hexanoyl-CoA) (EC 1.3.99.3), encoded by A3GM_RS0107405 [WP_018362754_1].
- FAD + Tetradecanoyl-CoA (n-C14:0CoA) <-> FADH2 + Trans-Tetradec-2-enoyl-CoA in the cytosol. Acyl-CoA dehydrogenase (tetradecanoyl-CoA) (EC 1.3.99.3), encoded by A3GM_RS0107405 [WP_018362754_1].
- Tetradecenoyl-CoA (n-C14:1CoA) <-> Trans-Tetradec-2-enoyl-CoA in the cytosol. 3-cis-2-trans-enoyl-CoA isomerase (EC 5.3.3.8), no gene assigned.
- FAD + Stearoyl-CoA (n-C18:0CoA) <-> FADH2 + Trans-Octadec-2-enoyl-CoA in the cytosol. Acyl-CoA dehydrogenase (octadecanoyl-CoA), encoded by A3GM_RS0107405 [WP_018362754_1].
- Octadecenoyl-CoA (n-C18:1CoA) <-> Trans-Octadec-2-enoyl-CoA in the cytosol. 3-cis-2-trans-enoyl-CoA isomerase (EC 5.3.3.8), no gene assigned.
- (S)-3-Hydroxyoctadecanoyl-CoA <-> H2O + Trans-Octadec-2-enoyl-CoA in the cytosol. 3-hydroxyacyl-CoA dehydratase (3-hydroxyoctadecanoyl-CoA) (EC 4.2.1.134), no gene assigned.
- 3-Oxooctadecanoyl-CoA + H+ + NADH <-> (S)-3-Hydroxyoctadecanoyl-CoA + NAD+ in the cytosol. 3-hydroxyacyl-CoA dehydrogenase (3-oxooctadecanoyl-CoA), peroxisomal (EC 1.1.1.35), no gene assigned.